Cardiolipin Biosynthesis CL(22:5(7Z,10Z,13Z,16Z,19Z)/18:4(6Z,9Z,12Z,15Z)/22:6(4Z,7Z,10Z,13Z,16Z,19Z)/20:5(5Z,8Z,11Z,14Z,17Z)) (SMP0245018)

Organism: Homo sapiens
Category: Metabolite Pathway / Metabolic

Summary
Cardiolipin (CL) is an important component of the inner mitochondrial membrane where it constitutes about 20% of the total lipid composition. It is essential for the optimal function of numerous enzymes that are involved in mitochondrial energy metabolism (Wikipedia). Cardiolipin biosynthesis occurs mainly in the mitochondria, but there also exists an alternative synthesis route for CDP-diacylglycerol that takes place in the endoplasmic reticulum. This second route may supplement this pathway. All membrane-localized enzymes are coloured dark green in the image. First, dihydroxyacetone phosphate (or glycerone phosphate) from glycolysis is used by the cytosolic enzyme glycerol-3-phosphate dehydrogenase [NAD(+)] to synthesize sn-glycerol 3-phosphate. Second, the mitochondrial outer membrane enzyme glycerol-3-phosphate acyltransferase esterifies an acyl-group to the sn-1 position of sn-glycerol 3-phosphate to form 1-acyl-sn-glycerol 3-phosphate (lysophosphatidic acid or LPA). Third, the enzyme 1-acyl-sn-glycerol-3-phosphate acyltransferase converts LPA into phosphatidic acid (PA or 1,2-diacyl-sn-glycerol 3-phosphate) by esterifying an acyl-group to the sn-2 position of the glycerol backbone. PA is then transferred to the inner mitochondrial membrane to continue cardiolipin synthesis. Fourth, magnesium-dependent phosphatidate cytidylyltransferase catalyzes the conversion of PA into CDP-diacylglycerol. Fifth, CDP-diacylglycerol--glycerol-3-phosphate 3-phosphatidyltransferase synthesizes phosphatidylglycerophosphate (PGP). Sixth, phosphatidylglycerophosphatase and protein-tyrosine phosphatase dephosphorylates PGP to form phosphatidylglycerol (PG). Last, cardiolipin synthase catalyzes the synthesis of cardiolipin by transferring a phosphatidyl group from a second CDP-diacylglycerol to PG. It requires a divalent metal cation cofactor.

Reactions among these elements
1. Dihydroxyacetone phosphate + NADH => Glycerol 3-phosphate + NAD; enzyme: Glycerol-3-phosphate dehydrogenase [NAD(+)], cytoplasmic (GPD1)
2. Clupanodonoyl-CoA + Glycerol 3-phosphate => Coenzyme A + LysoPA(22:5(7Z,10Z,13Z,16Z,19Z)/0:0); enzyme: Glycerol-3-phosphate acyltransferase (GPAM)

Proteins
Glycerol-3-phosphate dehydrogenase [NAD(+)], cytoplasmic (GPD1, P21695); 1-Acyl-sn-glycerol-3-phosphate acyltransferase epsilon (AGPAT5, Q9NUQ2); Phosphatidate cytidylyltransferase 2 (CDS2, O95674); CDP-diacylglycerol--glycerol-3-phosphate 3-phosphatidyltransferase, mitochondrial (PGS1, Q32NB8); Phosphatidylglycerophosphatase and protein-tyrosine phosphatase 1 (PTPMT1, Q8WUK0); Cardiolipin synthase (CRLS1, Q9UJA2); Glycerol-3-phosphate acyltransferase

Genes in the diagram
GPAM

Metabolites
Clupanodonoyl-CoA; Coenzyme A; Cytidine monophosphate; Cytidine triphosphate; Dihydroxyacetone phosphate; Glycerol 3-phosphate; Hydrogen Ion; LysoPA(22:5(7Z,10Z,13Z,16Z,19Z)/0:0); NAD; NADH; PA(22:5(7Z,10Z,13Z,16Z,19Z)/18:4(6Z,9Z,12Z,15Z)); PG(16:0/16:0); Phosphate; Pyrophosphate; Stearidonoyl-CoA; Water

References
PMID 16678169, PMID 21173190, PMID 22409430, PMID 18238778, PMID 16460752, PMID 24549054, PMID 7772607, PMID 14702039, PMID 17974005